# Arginine biosynthesis - Streptococcus pyogenes MGAS10750 (serotype M4)
KEGG pathway spi00220
Organism: Streptococcus pyogenes MGAS10750 (serotype M4) (Prokaryotes > Bacteria > Bacilli > Streptococcus)
Projected from a reference pathway through KEGG orthologs, so not all of it need apply to this organism.
Class: Metabolism > Amino acid metabolism

## Ornithine-ammonia cycle (module M00978, partly present)
(1) Ammonia => L-Glutamine. ATP + L-Glutamate + Ammonia <=> ADP + Orthophosphate + L-Glutamine (R00253, EC 6.3.1.2). Catalysed by glutamine synthetase: glnA (MGAS10750_Spy1654).
(2) L-Glutamine => Carbamoyl phosphate. 2 ATP + L-Glutamine + HCO3- + H2O <=> 2 ADP + Orthophosphate + L-Glutamate + Carbamoyl phosphate (R00575, EC 6.3.5.5). Catalysed by carbamoyl-phosphate synthase large subunit: carB (MGAS10750_Spy0733); carbamoyl-phosphate synthase small subunit: carA (MGAS10750_Spy0731).
(3) Carbamoyl phosphate => L-Citrulline. Carbamoyl phosphate + L-Ornithine <=> Orthophosphate + L-Citrulline (R01398, EC 2.1.3.3). Catalysed by ornithine carbamoyltransferase: arcB (MGAS10750_Spy1380).
(4) L-Citrulline => N-(L-Arginino)succinate. Reaction R01954. No gene is listed for this step.
(5) N-(L-Arginino)succinate => L-Arginine. Reaction R01086. No gene is listed for this step.
(6) L-Arginine => CO2 + Ammonia. Reaction R13308. No gene is listed for this step.

## Further reactions
- Ammonia <=> Carbamoyl phosphate. ATP + Ammonia + HCO3- <=> ADP + Carbamoyl phosphate + H2O (R00150, EC 2.7.2.2). Catalysed by carbamate kinase: arcC (MGAS10750_Spy1377).
- L-Arginine <=> L-Citrulline. L-Arginine + H2O <=> L-Citrulline + Ammonia (R00552, EC 3.5.3.6). Catalysed by arginine deiminase: arcA (MGAS10750_Spy1382).
- L-Glutamine => Ammonia. L-Glutamine + H2O <=> L-Glutamate + Ammonia (R00256, EC 6.3.5.5). Catalysed by carbamoyl-phosphate synthase large subunit: carB; carbamoyl-phosphate synthase small subunit: carA.
- 2-Oxoglutarate => L-Glutamate. L-Alanine + 2-Oxoglutarate <=> Pyruvate + L-Glutamate (R00258, EC 2.6.1.2). Catalysed by alanine-synthesizing transaminase: MGAS10750_Spy1573.
